Pathway: Metabolic pathways - Cucurbita maxima (winter squash) (part 6 of 14)
KEGG pathway cmax01100
Organism: Cucurbita maxima (winter squash) (Eukaryotes > Plants > Eudicots > Cucumber family)
The steps and any description are KEGG's general ones. This genome's genes are matched to them by orthology.

UDP-L-Rha biosynthesis, UDP-Glc => UDP-L-Rha (module M01021, complete in this genome):
3) UDP-4-keto-rhamnose <=> UDP-L-rhamnose. UDP-4-keto-rhamnose + NADPH + H+ <=> UDP-L-rhamnose + NADP+ (R08705, EC 1.1.1.-). Catalysed by 3,5-epimerase/4-reductase: 111468931, 111491279.

UDP-GlcA biosynthesis, myo-inositol => GlcA => UDP-GlcA (module M00994, complete in this genome):
1) myo-Inositol <=> D-Glucuronate. myo-Inositol + Oxygen <=> D-Glucuronate + H2O (R01184, EC 1.13.99.1). Catalysed by inositol oxygenase: 111465615, 111479862, 111485296, 111493835.
2) D-Glucuronate <=> D-Glucuronate 1-phosphate. ATP + D-Glucuronate <=> ADP + D-Glucuronate 1-phosphate (R01476, EC 2.7.1.43). Catalysed by glucuronokinase: 111487734, 111489376.
3) D-Glucuronate 1-phosphate <=> UDP-glucuronate. UTP + D-Glucuronate 1-phosphate <=> Diphosphate + UDP-glucuronate (R01381, EC 2.7.7.64). Catalysed by UDP-sugar pyrophosphorylase: 111487149.

Assimilatory sulfate reduction, plants, sulfate => H2S (module M00987, complete in this genome):
1) Sulfate <=> Adenylyl sulfate. ATP + Sulfate <=> Diphosphate + Adenylyl sulfate (R00529, EC 2.7.7.4). Catalysed by 3'-phosphoadenosine 5'-phosphosulfate synthase: 111479239, 111480215, 111499372.
2) Adenylyl sulfate <=> Sulfite. AMP + Sulfite + Glutathione disulfide <=> Adenylyl sulfate + 2 Glutathione (R05717, EC 1.8.4.9). Catalysed by adenylyl-sulfate reductase (glutathione): 111477996, 111490004, 111495445.
3) Sulfite <=> Hydrogen sulfide. Hydrogen sulfide + 6 Oxidized ferredoxin + 3 H2O <=> Sulfite + 6 Reduced ferredoxin + 6 H+ (R00859, EC 1.8.7.1). Catalysed by sulfite reductase (ferredoxin): 111466481, 111485398.

Cysteine biosynthesis, serine => cysteine (module M00021, complete in this genome):
1) L-Serine <=> O-Acetyl-L-serine. L-Serine + Acetyl-CoA <=> O-Acetyl-L-serine + CoA (R00586, EC 2.3.1.30). Catalysed by serine O-acetyltransferase: 111465397, 111474114, 111480608, 111497355.
2) O-Acetyl-L-serine + Hydrogen sulfide <=> L-Cysteine. O-Acetyl-L-serine + Hydrogen sulfide <=> L-Cysteine + Acetate (R00897, EC 2.5.1.47). Catalysed by cysteine synthase: 111465603, 111466399, 111473555, 111473556, 111476428, 111492818, 111493685, 111495347, 111495355; L-3-cyanoalanine synthase/ cysteine synthase: 111499275.

Polyamine biosynthesis, arginine => ornithine => putrescine (module M00134, complete in this genome):
1) L-Arginine <=> L-Ornithine. L-Arginine + H2O <=> L-Ornithine + Urea (R00551, EC 3.5.3.1). Catalysed by arginase: 111494518.
2) L-Ornithine <=> Putrescine. L-Ornithine <=> Putrescine + CO2 (R00670, EC 4.1.1.17). Catalysed by ornithine decarboxylase: 111496223, 111496226.

Glutathione biosynthesis, glutamate => glutathione (module M00118, complete in this genome):
1) L-Glutamate <=> gamma-L-Glutamyl-L-cysteine. ATP + L-Glutamate + L-Cysteine <=> ADP + Orthophosphate + gamma-L-Glutamyl-L-cysteine (R00894, EC 6.3.2.2). Catalysed by glutamate---cysteine ligase: 111468865, 111491577.
2) gamma-L-Glutamyl-L-cysteine <=> Glutathione. ATP + gamma-L-Glutamyl-L-cysteine + Glycine <=> ADP + Orthophosphate + Glutathione (R00497, EC 6.3.2.3). Catalysed by glutathione synthase: 111495981, 111495982.

Sphingosine degradation (module M00100, complete in this genome):
1) Sphingosine <=> Sphingosine 1-phosphate. Sphingosine + ATP <=> Sphingosine 1-phosphate + ADP (R01926, EC 2.7.1.91). Catalysed by sphingosine kinase: 111478387.
2) Sphingosine 1-phosphate <=> Ethanolamine phosphate. Sphingosine 1-phosphate <=> Ethanolamine phosphate + Hexadecenal (R06516, EC 4.1.2.27). Catalysed by sphinganine-1-phosphate aldolase: 111498204.

Plastoquinone biosynthesis, homogentisate + solanesyl-PP => plastoquinol (module M00933, complete in this genome):
1) Homogentisate + all-trans-Nonaprenyl diphosphate <=> 2-Methyl-6-solanyl-1,4-benzoquinol. Homogentisate + all-trans-Nonaprenyl diphosphate <=> 2-Methyl-6-solanyl-1,4-benzoquinol + Diphosphate + CO2 (R08782, EC 2.5.1.117). Catalysed by homogentisate solanesyltransferase: 111481663, 111481664, 111498286, 111498673.
2) 2-Methyl-6-solanyl-1,4-benzoquinol <=> Plastoquinol-9. S-Adenosyl-L-methionine + 2-Methyl-6-solanyl-1,4-benzoquinol <=> S-Adenosyl-L-homocysteine + Plastoquinol-9 (R10709, EC 2.1.1.295). Catalysed by MPBQ/MSBQ methyltransferase: 111466918, 111491019.

UDP-L-Ara biosynthesis, L-Ala => UDP-L-Ala (module M00998, complete in this genome):
1) L-Arabinose <=> beta-L-Arabinose 1-phosphate. ATP + L-Arabinose <=> ADP + beta-L-Arabinose 1-phosphate (R01754, EC 2.7.1.46). Catalysed by L-arabinokinase: 111476697, 111482813.
2) beta-L-Arabinose 1-phosphate <=> UDP-L-arabinose. UTP + beta-L-Arabinose 1-phosphate <=> Diphosphate + UDP-L-arabinose (R03077, EC 2.7.7.64). Catalysed by UDP-sugar pyrophosphorylase: 111487149.

GDP-L-Fuc biosynthesis, GDP-Man => GDP-L-Fuc (module M01016, complete in this genome):
1) GDP-mannose <=> GDP-4-dehydro-6-deoxy-D-mannose. GDP-mannose <=> GDP-4-dehydro-6-deoxy-D-mannose + H2O (R00888, EC 4.2.1.47). Catalysed by GDPmannose 4,6-dehydratase: 111480638, 111482651.
2) GDP-4-dehydro-6-deoxy-D-mannose <=> GDP-L-fucose. GDP-L-fucose + NADP+ <=> GDP-4-dehydro-6-deoxy-D-mannose + NADPH + H+ (R05692, EC 1.1.1.271). Catalysed by GDP-L-fucose synthase: 111493996.

GDP-L-Fuc biosynthesis, L-Fuc => GDP-L-Fuc (module M01001, complete in this genome):
1) L-Fucose <=> L-Fucose 1-phosphate. ATP + L-Fucose <=> ADP + L-Fucose 1-phosphate (R03161, EC 2.7.1.52). Catalysed by fucokinase / fucose-1-phosphate guanylyltransferase: 111473620, 111475081.
2) L-Fucose 1-phosphate <=> GDP-L-fucose. GTP + L-Fucose 1-phosphate <=> Diphosphate + GDP-L-fucose (R01951, EC 2.7.7.30). Catalysed by fucokinase / fucose-1-phosphate guanylyltransferase: 111473620, 111475081.

Citrate cycle (TCA cycle, Krebs cycle) (module M00009, partly present):
1) Acetyl-CoA + Oxaloacetate <=> Citrate. Reaction R00351 (111469653, 111483841, 111488392, 111497935), as in step 1 of module M00010.
2) Citrate <=> Isocitrate. Reaction R01325 (111468105, 111477733, 111485932, 111497319), as in step 2 of module M00010. Then: Reaction R01900 (111468105, 111477733, 111485932, 111497319), as in step 2 of module M00010. Alternatively: Reaction R01324 (111468105, 111477733, 111485932, 111497319), as in step 2 of module M00010.
3) Isocitrate <=> 2-Oxoglutarate. Reaction R01899 (111487611, 111487821, 111489234, 111489818), as in step 3 of module M00010. Then: Reaction R00268 (111487611, 111487821, 111489234, 111489818), as in step 3 of module M00010. Alternatively: Reaction R00267 (111487611, 111487821, 111489234, 111489818), as in step 3 of module M00010. Alternatively: Reaction R00709 (111469830, 111471141, 111477663, 111477965, 111483775, 111497352), as in step 3 of module M00010.
4) 2-Oxoglutarate + Enzyme N6-(lipoyl)lysine => [Dihydrolipoyllysine-residue succinyltransferase] S-succinyldihydrolipoyllysine. 2-Oxoglutarate + Thiamin diphosphate <=> 3-Carboxy-1-hydroxypropyl-ThPP + CO2 (R00621, EC 1.2.4.2). Catalysed by 2-oxoglutarate dehydrogenase E1 component: 111476586, 111477332, 111489009. Then: 3-Carboxy-1-hydroxypropyl-ThPP + Enzyme N6-(lipoyl)lysine <=> [Dihydrolipoyllysine-residue succinyltransferase] S-succinyldihydrolipoyllysine + Thiamin diphosphate (R03316, EC 1.2.4.2). Catalysed by 2-oxoglutarate dehydrogenase E1 component: 111476586, 111477332, 111489009. Alternatively: 2-Oxoglutarate + Enzyme N6-(lipoyl)lysine <=> [Dihydrolipoyllysine-residue succinyltransferase] S-succinyldihydrolipoyllysine + CO2 (R01700, EC 1.2.4.2). Catalysed by 2-oxoglutarate dehydrogenase E1 component: 111476586, 111477332, 111489009.
5) [Dihydrolipoyllysine-residue succinyltransferase] S-succinyldihydrolipoyllysine => Succinyl-CoA + Enzyme N6-(dihydrolipoyl)lysine. Succinyl-CoA + Enzyme N6-(dihydrolipoyl)lysine <=> CoA + [Dihydrolipoyllysine-residue succinyltransferase] S-succinyldihydrolipoyllysine (R02570, EC 2.3.1.61). Catalysed by 2-oxoglutarate dehydrogenase E2 component (dihydrolipoamide succinyltransferase): 111476401, 111480576.
6) Enzyme N6-(dihydrolipoyl)lysine <=> Enzyme N6-(lipoyl)lysine. Reaction R07618 (111470800, 111494297, 111499118), as in step 4 of module M00036.
7) Succinyl-CoA <=> Succinate. GTP + Succinate + CoA <=> GDP + Orthophosphate + Succinyl-CoA (R00432, EC 6.2.1.4). Catalysed by succinyl-CoA synthetase alpha subunit: 111490037, 111495830; succinyl-CoA synthetase beta subunit: 111498139. Alternatively: ITP + Succinate + CoA <=> IDP + Orthophosphate + Succinyl-CoA (R00727, EC 6.2.1.4). Catalysed by succinyl-CoA synthetase alpha subunit: 111490037, 111495830; succinyl-CoA synthetase beta subunit: 111498139.
8) Succinate <=> Fumarate. Quinone + Succinate <=> Hydroquinone + Fumarate (R02164, EC 1.3.5.1). Catalysed by succinate dehydrogenase (ubiquinone) flavoprotein subunit: 111483154; succinate dehydrogenase (ubiquinone) iron-sulfur subunit: 111481099, 111481863, 111486619.
9) Fumarate <=> (S)-Malate. (S)-Malate <=> Fumarate + H2O (R01082, EC 4.2.1.2). Catalysed by fumarate hydratase, class II: 111482474, 111493132.
10) (S)-Malate <=> Oxaloacetate. Reaction R00342 (111479208, 111494766, 111498914, 111471234, 111477593, 111480781, 111482765, 111484814, 111496925), as in step 6 of module M00012.

Cholesterol biosynthesis, FPP => cholesterol (module M00101, partly present):
1) trans,trans-Farnesyl diphosphate <=> Presqualene diphosphate. 2 trans,trans-Farnesyl diphosphate <=> Diphosphate + Presqualene diphosphate (R00702, EC 2.5.1.21). Catalysed by farnesyl-diphosphate farnesyltransferase: 111484252, 111499841.
2) Presqualene diphosphate <=> Squalene. Presqualene diphosphate + NADPH + H+ <=> Diphosphate + Squalene + NADP+ (R02872, EC 2.5.1.21). Catalysed by farnesyl-diphosphate farnesyltransferase: 111484252, 111499841.
3) Squalene <=> (S)-2,3-Epoxysqualene. Squalene + Oxygen + [Reduced NADPH---hemoprotein reductase] <=> (S)-2,3-Epoxysqualene + [Oxidized NADPH---hemoprotein reductase] + H2O (R02874, EC 1.14.14.17). Catalysed by squalene monooxygenase: 111471032, 111481205, 111491959, 111496410.
4) (S)-2,3-Epoxysqualene <=> Lanosterol. Reaction R03199. No gene is listed for this step.
5) Lanosterol <=> 4,4-Dimethyl-5alpha-cholesta-8,14,24-trien-3beta-ol. Lanosterol + 3 [Reduced NADPH---hemoprotein reductase] + 3 Oxygen <=> 4,4-Dimethyl-5alpha-cholesta-8,14,24-trien-3beta-ol + Formate + 3 [Oxidized NADPH---hemoprotein reductase] + 4 H2O (R05640, EC 1.14.14.154). Catalysed by sterol 14alpha-demethylase: 111470769, 111480132.
6) 4,4-Dimethyl-5alpha-cholesta-8,14,24-trien-3beta-ol <=> 14-Demethyllanosterol. 14-Demethyllanosterol + NADP+ <=> 4,4-Dimethyl-5alpha-cholesta-8,14,24-trien-3beta-ol + NADPH + H+ (R05639, EC 1.3.1.70). Catalysed by Delta14-sterol reductase: 111481674, 111498711.
7) 14-Demethyllanosterol <=> 4alpha-Methylzymosterol-4-carboxylate. Reaction R07509. No gene is listed for this step.
8) 4alpha-Methylzymosterol-4-carboxylate <=> 3-Keto-4-methylzymosterol. Reaction R07494. No gene is listed for this step.
9) 3-Keto-4-methylzymosterol <=> 4alpha-Methylzymosterol. Reaction R07495. No gene is listed for this step.
10) 4alpha-Methylzymosterol <=> 4alpha-Carboxy-5alpha-cholesta-8,24-dien-3beta-ol. Reaction R12403. No gene is listed for this step.
11) 4alpha-Carboxy-5alpha-cholesta-8,24-dien-3beta-ol <=> Zymosterone. Reaction R12404. No gene is listed for this step.
12) Zymosterone <=> Zymosterol. Reaction R12405. No gene is listed for this step.
13) Zymosterol <=> 5alpha-Cholest-8-en-3beta-ol. Zymosterol + NADPH + H+ <=> 5alpha-Cholest-8-en-3beta-ol + NADP+ (R07498, EC 1.3.1.72). Catalysed by Delta24-sterol reductase: 111488060, 111493057, 111497787.
14) 5alpha-Cholest-8-en-3beta-ol <=> Lathosterol. Lathosterol <=> 5alpha-Cholest-8-en-3beta-ol (R03353, EC 5.3.3.5). Catalysed by cholestenol Delta-isomerase: 111479580.
15) Lathosterol <=> 7-Dehydrocholesterol. Lathosterol + 2 Ferrocytochrome b5 + Oxygen + 2 H+ <=> 7-Dehydrocholesterol + 2 Ferricytochrome b5 + 2 H2O (R07215, EC 1.14.19.20). Catalysed by Delta7-sterol 5-desaturase: 111479986, 111492934.
16) 7-Dehydrocholesterol <=> Cholesterol. Cholesterol + NAD+ <=> 7-Dehydrocholesterol + NADH + H+ (R01451, EC 1.3.1.21). Catalysed by 7-dehydrocholesterol reductase: 111494288. Alternatively: Cholesterol + NADP+ <=> 7-Dehydrocholesterol + NADPH + H+ (R01456, EC 1.3.1.21). Catalysed by 7-dehydrocholesterol reductase: 111494288.

GPI-anchor biosynthesis, core oligosaccharide (module M00065, partly present):
1) 1-Phosphatidyl-D-myo-inositol <=> (GlcNAc)1 (Ino-P)1. UDP-N-acetyl-D-glucosamine + 1-Phosphatidyl-D-myo-inositol <=> UDP + G00143 (R05916, EC 2.4.1.198). Catalysed by phosphatidylinositol N-acetylglucosaminyltransferase subunit A: 111466929; phosphatidylinositol N-acetylglucosaminyltransferase subunit H: 111470129; phosphatidylinositol N-acetylglucosaminyltransferase subunit C: 111490454; phosphatidylinositol N-acetylglucosaminyltransferase subunit Q: 111465943; phosphatidylinositol N-acetylglucosaminyltransferase subunit P: 111473480; dolichol phosphate-mannose biosynthesis regulatory protein: 111465224, 111498550.
2) (GlcNAc)1 (Ino-P)1 <=> (GlcN)1 (Ino-P)1. G00143 + H2O <=> G00144 + Acetate (R05917, EC 3.5.1.89). Catalysed by N-acetylglucosaminylphosphatidylinositol deacetylase: 111485360.
3) (GlcN)1 (Ino-P)1 <=> (GlcN)1 (Ino(acyl)-P)1. G00144 + Palmitoyl-CoA <=> G00145 + CoA (R05918, EC 2.3.-.-). Catalysed by glucosaminylphosphatidylinositol acyltransferase: 111498395.
4) (GlcN)1 (Ino(acyl)-P)1 <=> (GlcN)1 (Ino(acyl)-P)1 (Man)1. Dolichyl phosphate D-mannose + G00145 <=> Dolichyl phosphate + G00146 (R05919, EC 2.4.1.-). Catalysed by GPI mannosyltransferase 1 subunit M: 111486462; GPI mannosyltransferase 1 subunit X: 111466072.
5) (GlcN)1 (Ino(acyl)-P)1 (Man)1 <=> (GlcN)1 (Ino(acyl)-P)1 (Man)2. G00146 + Dolichyl phosphate D-mannose <=> G13128 + Dolichyl phosphate (R12350, EC 2.4.1.-). Catalysed by GPI mannosyltransferase 2: 111485434.
6) (GlcN)1 (Ino(acyl)-P)1 (Man)2 <=> (GlcN)1 (Ino(acyl)-P)1 (Man)2 (EtN)1 (P)1. Reaction R12351. No gene is listed for this step.
7) (GlcN)1 (Ino(acyl)-P)1 (Man)2 (EtN)1 (P)1 <=> (GlcN)1 (Ino(acyl)-P)1 (Man)3 (EtN)1 (P)1. Dolichyl phosphate D-mannose + G00148 <=> Dolichyl phosphate + G00149 (R05922, EC 2.4.1.-). Catalysed by GPI mannosyltransferase 3: 111473821.
8) (GlcN)1 (Ino(acyl)-P)1 (Man)3 (EtN)1 (P)1 <=> (GlcN)1 (Ino(acyl)-P)1 (Man)3 (EtN)2 (P)2. Phosphatidylethanolamine + G00149 <=> 1,2-Diacyl-sn-glycerol + G13044 (R08107, EC 2.7.-.-). Catalysed by GPI ethanolamine phosphate transferase 2/3 subunit F: 111493110; GPI ethanolamine phosphate transferase 3 subunit O: 111490372.
9) (GlcN)1 (Ino(acyl)-P)1 (Man)3 (EtN)2 (P)2 <=> (GlcN)1 (Ino(acyl)-P)1 (Man)3 (EtN)3 (P)3. Phosphatidylethanolamine + G13044 <=> 1,2-Diacyl-sn-glycerol + G13152 (R12702, EC 2.7.-.-). Catalysed by GPI ethanolamine phosphate transferase 2/3 subunit F: 111493110; ethanolamine phosphate transferase 2 subunit G: 111497100.

Pimeloyl-ACP biosynthesis, BioC-BioH pathway, malonyl-ACP => pimeloyl-ACP (module M00572, partly present):
1) Malonyl-[acyl-carrier protein] <=> Malonyl-[acp] methyl ester. Reaction R09543. No gene is listed for this step.
2) Malonyl-[acp] methyl ester <=> 3-Ketoglutaryl-[acp] methyl ester. Malonyl-[acp] methyl ester + Malonyl-[acyl-carrier protein] <=> 3-Ketoglutaryl-[acp] methyl ester + CO2 + Acyl-carrier protein (R10115, EC 2.3.1.179). Catalysed by 3-oxoacyl-[acyl-carrier-protein] synthase II: 111465394, 111466673, 111469654, 111485587, 111490418, 111495560.
3) 3-Ketoglutaryl-[acp] methyl ester <=> 3-Hydroxyglutaryl-[acp] methyl ester. 3-Ketoglutaryl-[acp] methyl ester + NADPH + H+ <=> 3-Hydroxyglutaryl-[acp] methyl ester + NADP+ (R10116, EC 1.1.1.100). Catalysed by 3-oxoacyl-[acyl-carrier protein] reductase: 111466086, 111470837, 111472850, 111492034, 111496511.
4) 3-Hydroxyglutaryl-[acp] methyl ester <=> Enoylglutaryl-[acp] methyl ester. 3-Hydroxyglutaryl-[acp] methyl ester <=> Enoylglutaryl-[acp] methyl ester + H2O (R10117, EC 4.2.1.59). Catalysed by 3-hydroxyacyl-[acyl-carrier-protein] dehydratase: 111481409, 111483223.
5) Enoylglutaryl-[acp] methyl ester <=> Glutaryl-[acp] methyl ester. Enoylglutaryl-[acp] methyl ester + NADPH + H+ <=> Glutaryl-[acp] methyl ester + NADP+ (R10118, EC 1.3.1.10). Catalysed by enoyl-[acyl-carrier protein] reductase I: 111483686, 111490746.
6) Glutaryl-[acp] methyl ester <=> 3-Ketopimeloyl-[acp] methyl ester. Glutaryl-[acp] methyl ester + Malonyl-[acyl-carrier protein] <=> 3-Ketopimeloyl-[acp] methyl ester + CO2 + Acyl-carrier protein (R10119, EC 2.3.1.179). Catalysed by 3-oxoacyl-[acyl-carrier-protein] synthase II: 111465394, 111466673, 111469654, 111485587, 111490418, 111495560.
7) 3-Ketopimeloyl-[acp] methyl ester <=> 3-Hydroxypimeloyl-[acp] methyl ester. 3-Ketopimeloyl-[acp] methyl ester + NADPH + H+ <=> 3-Hydroxypimeloyl-[acp] methyl ester + NADP+ (R10120, EC 1.1.1.100). Catalysed by 3-oxoacyl-[acyl-carrier protein] reductase: 111466086, 111470837, 111472850, 111492034, 111496511.
8) 3-Hydroxypimeloyl-[acp] methyl ester <=> Enoylpimeloyl-[acp] methyl ester. 3-Hydroxypimeloyl-[acp] methyl ester <=> Enoylpimeloyl-[acp] methyl ester + H2O (R10121, EC 4.2.1.59). Catalysed by 3-hydroxyacyl-[acyl-carrier-protein] dehydratase: 111481409, 111483223.
9) Enoylpimeloyl-[acp] methyl ester <=> Pimeloyl-[acyl-carrier protein] methyl ester. Enoylpimeloyl-[acp] methyl ester + NADPH + H+ <=> Pimeloyl-[acyl-carrier protein] methyl ester + NADP+ (R10122, EC 1.3.1.10). Catalysed by enoyl-[acyl-carrier protein] reductase I: 111483686, 111490746.
10) Pimeloyl-[acyl-carrier protein] methyl ester <=> Pimeloyl-[acyl-carrier protein]. Reaction R09725. No gene is listed for this step.

Heme biosynthesis, bacteria, glutamyl-tRNA => coproporphyrin III => heme (module M00926, partly present):
1) L-Glutamyl-tRNA(Glu) <=> (S)-4-Amino-5-oxopentanoate. Reaction R04109 (111470602, 111492117), as in step 2 of module M00121.
2) (S)-4-Amino-5-oxopentanoate <=> 5-Aminolevulinate. Reaction R02272 (111471023, 111486000), as in step 3 of module M00121.
3) 5-Aminolevulinate <=> Porphobilinogen. Reaction R00036 (111487051), as in step 4 of module M00121.
4) Porphobilinogen <=> Hydroxymethylbilane. Reaction R00084 (111481450, 111493083), as in step 5 of module M00121.
5) Hydroxymethylbilane <=> Uroporphyrinogen III. Reaction R03165 (111492039, 111496019), as in step 6 of module M00121.
6) Uroporphyrinogen III <=> Coproporphyrinogen III. Reaction R03197 (111482602, 111482666, 111491299), as in step 7 of module M00121.
7) Coproporphyrinogen III <=> Coproporphyrin III. Coproporphyrinogen III + 3 Oxygen <=> Coproporphyrin III + 3 Hydrogen peroxide (R04178, EC 1.3.3.15). Catalysed by protoporphyrinogen/coproporphyrinogen III oxidase: 111487440, 111488903, 111488904, 111489213.
8) Coproporphyrin III <=> Fe-coproporphyrin III. Fe-coproporphyrin III + 2 H+ <=> Coproporphyrin III + Fe2+ (R11329, EC 4.99.1.9). Catalysed by protoporphyrin/coproporphyrin ferrochelatase: 111492405, 111496575, 111499733.
9) Fe-coproporphyrin III <=> Heme. Reaction R11522. No gene is listed for this step.

KDO2-lipid A biosynthesis, Raetz pathway, LpxL-LpxM type (module M00060, partly present):
1) UDP-N-acetyl-alpha-D-glucosamine <=> UDP-3-O-(3-hydroxytetradecanoyl)-N-acetylglucosamine. (3R)-3-Hydroxytetradecanoyl-[acyl-carrier protein] + UDP-N-acetyl-alpha-D-glucosamine <=> Acyl-carrier protein + UDP-3-O-(3-hydroxytetradecanoyl)-N-acetylglucosamine (R04567, EC 2.3.1.129). Catalysed by UDP-N-acetylglucosamine acyltransferase: 111471815.
2) UDP-3-O-(3-hydroxytetradecanoyl)-N-acetylglucosamine <=> UDP-3-O-(3-hydroxytetradecanoyl)-D-glucosamine. UDP-3-O-(3-hydroxytetradecanoyl)-N-acetylglucosamine + H2O <=> UDP-3-O-(3-hydroxytetradecanoyl)-D-glucosamine + Acetate (R04587, EC 3.5.1.108). Catalysed by UDP-3-O-[3-hydroxymyristoyl] N-acetylglucosamine deacetylase: 111487321.
3) UDP-3-O-(3-hydroxytetradecanoyl)-D-glucosamine <=> UDP-2,3-bis(3-hydroxytetradecanoyl)glucosamine. UDP-3-O-(3-hydroxytetradecanoyl)-D-glucosamine + (3R)-3-Hydroxytetradecanoyl-[acyl-carrier protein] <=> UDP-2,3-bis(3-hydroxytetradecanoyl)glucosamine + Acyl-carrier protein (R04550, EC 2.3.1.191). Catalysed by UDP-3-O-[3-hydroxymyristoyl] glucosamine N-acyltransferase: 111496705.
4) UDP-2,3-bis(3-hydroxytetradecanoyl)glucosamine <=> Lipid X. Reaction R04549. No gene is listed for this step.
5) UDP-2,3-bis(3-hydroxytetradecanoyl)glucosamine + Lipid X <=> Lipid A disaccharide. UDP-2,3-bis(3-hydroxytetradecanoyl)glucosamine + Lipid X <=> UDP + Lipid A disaccharide (R04606, EC 2.4.1.182). Catalysed by lipid-A-disaccharide synthase: 111483845.
6) Lipid A disaccharide <=> 2,3,2'3'-Tetrakis(3-hydroxytetradecanoyl)-D-glucosaminyl-1,6-beta-D-glucosamine 1,4'-bisphosphate. ATP + Lipid A disaccharide <=> ADP + 2,3,2'3'-Tetrakis(3-hydroxytetradecanoyl)-D-glucosaminyl-1,6-beta-D-glucosamine 1,4'-bisphosphate (R04657, EC 2.7.1.130). Catalysed by tetraacyldisaccharide 4'-kinase: 111480597.
7) 2,3,2'3'-Tetrakis(3-hydroxytetradecanoyl)-D-glucosaminyl-1,6-beta-D-glucosamine 1,4'-bisphosphate <=> 3-Deoxy-D-manno-octulosonyl-lipid IV(A). 2,3,2'3'-Tetrakis(3-hydroxytetradecanoyl)-D-glucosaminyl-1,6-beta-D-glucosamine 1,4'-bisphosphate + CMP-3-deoxy-D-manno-octulosonate <=> 3-Deoxy-D-manno-octulosonyl-lipid IV(A) + CMP (R04658, EC 2.4.99.12). Catalysed by 3-deoxy-D-manno-octulosonic-acid transferase: 111478779.
8) 3-Deoxy-D-manno-octulosonyl-lipid IV(A) <=> KDO2-lipid IVA. 3-Deoxy-D-manno-octulosonyl-lipid IV(A) + CMP-3-deoxy-D-manno-octulosonate <=> KDO2-lipid IVA + CMP (R05074, EC 2.4.99.13). Catalysed by 3-deoxy-D-manno-octulosonic-acid transferase: 111478779.
9) KDO2-lipid IVA <=> Lauroyl-KDO2-lipid IV(A). Reaction R05146. No gene is listed for this step.
10) Lauroyl-KDO2-lipid IV(A) <=> KDO2-lipid A. Reaction R05075. No gene is listed for this step.

Siroheme biosynthesis, glutamyl-tRNA => siroheme (module M00846, partly present):
1) L-Glutamyl-tRNA(Glu) <=> (S)-4-Amino-5-oxopentanoate. Reaction R04109 (111470602, 111492117), as in step 2 of module M00121.
2) (S)-4-Amino-5-oxopentanoate <=> 5-Aminolevulinate. Reaction R02272 (111471023, 111486000), as in step 3 of module M00121.
3) 5-Aminolevulinate <=> Porphobilinogen. Reaction R00036 (111487051), as in step 4 of module M00121.
4) Porphobilinogen <=> Hydroxymethylbilane. Reaction R00084 (111481450, 111493083), as in step 5 of module M00121.
5) Hydroxymethylbilane <=> Uroporphyrinogen III. Reaction R03165 (111492039, 111496019), as in step 6 of module M00121.
6) Uroporphyrinogen III <=> Precorrin 2. 2 S-Adenosyl-L-methionine + Uroporphyrinogen III <=> 2 S-Adenosyl-L-homocysteine + Precorrin 2 (R03194, EC 2.1.1.107). Catalysed by uroporphyrin-III C-methyltransferase: 111488402.
7) Precorrin 2 <=> Sirohydrochlorin. Reaction R03947. No gene is listed for this step.
8) Sirohydrochlorin <=> Siroheme. Siroheme + 2 H+ <=> Fe2+ + Sirohydrochlorin (R02864, EC 4.99.1.4). Catalysed by sirohydrochlorin ferrochelatase: 111489668.

Adenine ribonucleotide degradation, AMP => Urate (module M00958, partly present):
1) AMP <=> IMP. AMP + H2O <=> IMP + Ammonia (R00181, EC 3.5.4.6). Catalysed by AMP deaminase: 111466243, 111478175.
2) IMP <=> Inosine. IMP + H2O <=> Inosine + Orthophosphate (R01126, EC 3.1.3.5). Catalysed by 5'/3'-nucleotidase: 111472327, 111479092, 111479950, 111492732.
3) From the substrate of step 1: AMP <=> Adenosine. AMP + H2O <=> Adenosine + Orthophosphate (R00183, EC 3.1.3.5). Catalysed by 5'/3'-nucleotidase: 111472327, 111479092, 111479950, 111492732.
4) Adenosine <=> Inosine. Reaction R01560. No gene is listed for this step.
5) Inosine <=> Hypoxanthine. Reaction R01863. No gene is listed for this step.
6) Hypoxanthine <=> Xanthine. Hypoxanthine + NAD+ + H2O <=> Xanthine + NADH + H+ (R01768, EC 1.17.1.4). Catalysed by xanthine dehydrogenase/oxidase: 111485375. Alternatively: Hypoxanthine + Oxygen + H2O <=> Xanthine + Hydrogen peroxide (R01769, EC 1.17.3.2). Catalysed by xanthine dehydrogenase/oxidase: 111485375.
7) Xanthine <=> Urate. Xanthine + NAD+ + H2O <=> Urate + NADH + H+ (R02103, EC 1.17.1.4). Catalysed by xanthine dehydrogenase/oxidase: 111485375. Alternatively: Xanthine + H2O + Oxygen <=> Urate + Hydrogen peroxide (R02107, EC 1.17.3.2). Catalysed by xanthine dehydrogenase/oxidase: 111485375.

Ubiquinone biosynthesis, eukaryotes, 4-hydroxybenzoate + polyprenyl-PP => ubiquinone (module M00128, partly present):
1) 4-Hydroxybenzoate + all-trans-Polyprenyl diphosphate <=> 4-Hydroxy-3-polyprenylbenzoate. all-trans-Polyprenyl diphosphate + 4-Hydroxybenzoate <=> 4-Hydroxy-3-polyprenylbenzoate + Diphosphate (R05000, EC 2.5.1.39). Catalysed by 4-hydroxybenzoate polyprenyltransferase: 111482172.
2) 4-Hydroxy-3-polyprenylbenzoate <=> 3,4-Dihydroxy-5-polyprenylbenzoate. 4-Hydroxy-3-polyprenylbenzoate + 2 Reduced [2Fe-2S] ferredoxin + Oxygen + 2 H+ <=> 3,4-Dihydroxy-5-polyprenylbenzoate + 2 Oxidized [2Fe-2S] ferredoxin + H2O (R08770, EC 1.14.15.45). Catalysed by 4-hydroxy-3-polyprenylbenzoate 5-hydroxylase / 2-methoxy-6-polyprenylphenol 4-hydroxylase: 111483410.
3) 3,4-Dihydroxy-5-polyprenylbenzoate <=> 3-Methoxy-4-hydroxy-5-polyprenylbenzoate. 3,4-Dihydroxy-5-polyprenylbenzoate + S-Adenosyl-L-methionine <=> 3-Methoxy-4-hydroxy-5-polyprenylbenzoate + S-Adenosyl-L-homocysteine (R08771, EC 2.1.1.114). Catalysed by polyprenyldihydroxybenzoate methyltransferase / 3-demethylubiquinol 3-O-methyltransferase: 111469658.
4) 3-Methoxy-4-hydroxy-5-polyprenylbenzoate <=> 2-Polyprenyl-6-methoxyphenol. 3-Methoxy-4-hydroxy-5-polyprenylbenzoate <=> 2-Polyprenyl-6-methoxyphenol + CO2 (R08772, EC 4.1.1.130). Catalysed by 4-hydroxy-3-methoxy-5-polyprenylbenzoate decarboxylase: 111492219, 111496490.
5) 2-Polyprenyl-6-methoxyphenol <=> 2-Methoxy-6-all-trans-polyprenyl-1,4-benzoquinol. 2-Polyprenyl-6-methoxyphenol + 2 Reduced [2Fe-2S] ferredoxin + Oxygen + 2 H+ <=> 2-Methoxy-6-all-trans-polyprenyl-1,4-benzoquinol + 2 Oxidized [2Fe-2S] ferredoxin + H2O (R13426, EC 1.14.15.46). Catalysed by 4-hydroxy-3-polyprenylbenzoate 5-hydroxylase / 2-methoxy-6-polyprenylphenol 4-hydroxylase: 111483410.
6) 2-Methoxy-6-all-trans-polyprenyl-1,4-benzoquinol <=> 5-Methoxy-2-methyl-3-(all-trans-polyprenyl)benzene-1,4-diol. S-Adenosyl-L-methionine + 2-Methoxy-6-all-trans-polyprenyl-1,4-benzoquinol <=> S-Adenosyl-L-homocysteine + 5-Methoxy-2-methyl-3-(all-trans-polyprenyl)benzene-1,4-diol (R09737, EC 2.1.1.201). Catalysed by 2-methoxy-6-polyprenyl-1,4-benzoquinol methylase: 111469409, 111486704.
7) 5-Methoxy-2-methyl-3-(all-trans-polyprenyl)benzene-1,4-diol => 2-Polyprenyl-3-methyl-6-methoxy-1,4-benzoquinone. Reaction R13456. No gene is listed for this step.
8) 2-Polyprenyl-3-methyl-6-methoxy-1,4-benzoquinone <=> 2-Polyprenyl-3-methyl-5-hydroxy-6-methoxy-1,4-benzoquinone. Reaction R13408. No gene is listed for this step.
9) 2-Polyprenyl-3-methyl-5-hydroxy-6-methoxy-1,4-benzoquinone <=> Ubiquinone. 2-Polyprenyl-3-methyl-5-hydroxy-6-methoxy-1,4-benzoquinone + S-Adenosyl-L-methionine <=> Ubiquinone + S-Adenosyl-L-homocysteine (R08781, EC 2.1.1.64). Catalysed by polyprenyldihydroxybenzoate methyltransferase / 3-demethylubiquinol 3-O-methyltransferase: 111469658.

Malonate semialdehyde pathway, propanoyl-CoA => acetyl-CoA (module M00013, partly present):
1) Propanoyl-CoA <=> Propenoyl-CoA. Propanoyl-CoA + Oxygen <=> Propenoyl-CoA + Hydrogen peroxide (R12356, EC 1.3.3.6). Catalysed by acyl-CoA oxidase: 111469767, 111471491, 111481955, 111482638, 111491234.
2) Propenoyl-CoA <=> 3-Hydroxypropionyl-CoA. 3-Hydroxypropionyl-CoA <=> Propenoyl-CoA + H2O (R03045, EC 4.2.1.17). Catalysed by enoyl-CoA hydratase: 111499066.
3) 3-Hydroxypropionyl-CoA <=> 3-Hydroxypropanoate. 3-Hydroxypropanoate + CoA <=> 3-Hydroxypropionyl-CoA + H2O (R03158, EC 3.1.2.4). Catalysed by 3-hydroxyisobutyryl-CoA hydrolase: 111465643, 111472738, 111479726, 111480354, 111480866, 111485471, 111493838.
4) 3-Hydroxypropanoate <=> 3-Oxopropanoate. 3-Hydroxypropanoate + NAD+ <=> 3-Oxopropanoate + NADH + H+ (R01608, EC 1.1.1.59). Catalysed by 3-hydroxyisobutyrate/3-hydroxypropionate dehydrogenase: 111495162.
5) 3-Oxopropanoate <=> Acetyl-CoA. 3-Oxopropanoate + CoA + NAD+ <=> Acetyl-CoA + CO2 + NADH + H+ (R00705, EC 1.2.1.18, 1.2.1.27). Catalysed by malonate-semialdehyde dehydrogenase (acetylating) / methylmalonate-semialdehyde dehydrogenase: 111478665, 111485986. Alternatively: 3-Oxopropanoate + CoA + NADP+ <=> Acetyl-CoA + CO2 + NADPH + H+ (R00706, EC 1.2.1.18). Catalysed by malonate-semialdehyde dehydrogenase (acetylating) / methylmalonate-semialdehyde dehydrogenase: 111478665, 111485986.

Purine degradation, xanthine => urea (module M00546, partly present):
1) Xanthine <=> Urate. Reaction R02103 (111485375), as in step 7 of module M00958. Alternatively: Reaction R02107 (111485375), as in step 7 of module M00958.
2) Urate <=> 5-Hydroxyisourate. Urate + Oxygen + H2O <=> 5-Hydroxyisourate + Hydrogen peroxide (R02106, EC 1.7.3.3). Catalysed by urate oxidase: 111467578, 111482298.
3) 5-Hydroxyisourate <=> 5-Hydroxy-2-oxo-4-ureido-2,5-dihydro-1H-imidazole-5-carboxylate. 5-Hydroxyisourate + H2O <=> 5-Hydroxy-2-oxo-4-ureido-2,5-dihydro-1H-imidazole-5-carboxylate (R06601, EC 3.5.2.17). Catalysed by 5-hydroxyisourate hydrolase / 2-oxo-4-hydroxy-4-carboxy-5-ureidoimidazoline decarboxylase: 111473810, 111475233.
4) 5-Hydroxy-2-oxo-4-ureido-2,5-dihydro-1H-imidazole-5-carboxylate <=> (S)-Allantoin. 5-Hydroxy-2-oxo-4-ureido-2,5-dihydro-1H-imidazole-5-carboxylate <=> (S)-Allantoin + CO2 (R06604, EC 4.1.1.97). Catalysed by 5-hydroxyisourate hydrolase / 2-oxo-4-hydroxy-4-carboxy-5-ureidoimidazoline decarboxylase: 111473810, 111475233.
5) (S)-Allantoin <=> Allantoate. (S)-Allantoin + H2O <=> Allantoate (R02425, EC 3.5.2.5). Catalysed by allantoinase: 111490122.
6) Allantoate <=> Urea. Reaction R02422. No gene is listed for this step.

Ornithine-ammonia cycle (module M00978, partly present):
1) Ammonia <=> L-Glutamine. ATP + L-Glutamate + Ammonia <=> ADP + Orthophosphate + L-Glutamine (R00253, EC 6.3.1.2). Catalysed by glutamine synthetase: 111472242, 111478799, 111479038, 111482166, 111488088, 111489064, 111492678, 111497840.
2) L-Glutamine <=> Carbamoyl phosphate. 2 ATP + L-Glutamine + HCO3- + H2O <=> 2 ADP + Orthophosphate + L-Glutamate + Carbamoyl phosphate (R00575, EC 6.3.5.5). Catalysed by carbamoyl-phosphate synthase large subunit: 111476977, 111480508; carbamoyl-phosphate synthase small subunit: 111486271, 111499747.
3) Carbamoyl phosphate <=> L-Citrulline. Reaction R01398 (111475025, 111480972), as in step 1 of module M00844.
4) L-Citrulline <=> N-(L-Arginino)succinate. Reaction R01954 (111466038, 111490225, 111495262), as in step 2 of module M00844.
5) N-(L-Arginino)succinate <=> L-Arginine. Reaction R01086 (111477131, 111492127, 111495929), as in step 3 of module M00844.
6) L-Arginine <=> CO2 + Ammonia. Reaction R13308. No gene is listed for this step.

Ascorbate biosynthesis, animals, glucose-1P => ascorbate (module M00129, partly present):
1) D-Glucose 1-phosphate <=> UDP-glucose. Reaction R00289 (111482177, 111492766, 111496163, 111487149, 111489253), as in step 1 of module M00854.
2) UDP-glucose <=> UDP-glucuronate. Reaction R00286 (111479929, 111485358, 111492955), as in step 1 of module M00997.
3) UDP-glucuronate <=> beta-D-Glucuronoside. Reaction R01383. No gene is listed for this step.
4) beta-D-Glucuronoside <=> D-Glucuronate. Reaction R01478. No gene is listed for this step.
